# Sulfoquinovose metabolism - Synechocystis sp. PCC 7338
KEGG pathway synh00566
Organism: Synechocystis sp. PCC 7338 (Prokaryotes > Bacteria > Cyanobacteriota > Synechocystis)
Derived from the reference map by orthology, which does not show that the pathway is active here.
Only part of this genome's gene assignments is listed here.

## Reactions
  (2R)-3-Sulfolactate <=> 3-Sulfopyruvate. (2R)-3-Sulfolactate + NAD+ <=> 3-Sulfopyruvate + NADH + H+ (R07136, EC 1.1.1.37). Catalysed by malate dehydrogenase: mdh (HTZ78_02695).
